Exchange and demand reactions in an organism or community that the file does not name
Subsystem of SRR9274813.asm1 (Gibbons-Lab/2021_microbiome_course_data), a genome-scale metabolic model of an organism or community that the file does not name. It holds 250 reactions.

Boundary reactions, cytosol, leaves the system: 2-Octaprenyl-6-hydroxyphenol; P-Cresol; Aminoacetaldehyde; Lipoate (protein bound); (2R,4S)-2-methyl-2,3,3,4-tetrahydroxytetrahydrofuran.

Boundary reactions, extracellular space, both ways: (R)-Propane-1,2-diol; (S)-Propane-1,2-diol; 1,4-alpha-D-glucan; 2,5-diketo-D-gluconate; 2-Dehydro-D-gluconate; 2 Hydroxymethyl phenol; N 2 methyl 3 5 dinitrophenyl 4 methyl 3 5 dinitroaniline; 2 methylpropanoic acid; 2-Phosphoglycolate; 3,4-Dihydroxybenzoate; N N bis 3 5 dinitrotolyl amine; 3 AMP; 3 CMP; Guanosine 3 phosphate; 3 methylbutanoic acid; 3 UMP; 4-Aminobutanoate; 4-Amino-5-hydroxymethyl-2-methylpyrimidine; 4-Hydroxy-benzyl alcohol; 4-Hydroxybenzoate; Trans 4 Hydroxy L proline; 5-Dehydro-D-gluconate; 5'-deoxyribose; 5-Methylthio-5-deoxy-D-ribulose 1-phosphate; L-alanine-L-glutamate; L-Cysteate; 3 Hydroxy 4Z decenic acid; 3 hydroxyoctanoic acid; D-Arabitol; L Arabinitol; Acetoacetate; Acetaldehyde; N-Acetyl-D-glucosamine; N-Acetyl-D-mannosamine; N-Acetylneuraminate; R Acetoin; Acetamide; Adenine; 2-Oxoglutarate; Beta-Alanine; Ala L asp L; Ala L glu L; D-Alanine; L-Alanine; D-Alanyl-D-alanine; AMP; N-Acetyl-D-glucosamine(anhydrous)N-Acetylmuramic acid; L-Arabinose; Arbutin; L-Arginine; L-Ascorbate; L-Asparagine; L-Aspartate; Biotin; Benzoate; Calcium; L-Carnosine; Cellobiose; Cys Gly; Choline; Choline sulfate; N,N'-diacetylchitobiose; Citrate; Chloride; CMP; CO2; Carbon monoxide; Coenzyme A; Co2+; Creatine cytosol; L-Carnitine; Copper; L-Cysteine; Deoxycytidine; Dextrin; Deoxyribose; 1-deoxy-D-xylulose; Enterochelin; Ethanolamine; Fe2+; Iron (Fe3+); Fe(III)dicitrate; Ferrypyoverdine P putida KT2440 specific; Fe-enterobactin; Folate; D-Fructose; L-fuculose; D-Glucose 1-phosphate; Sn-Glycero-3-phosphocholine; Sn-Glycero-3-phosphoethanolamine; Glycerophosphoglycerol; Sn-Glycero-3-phospho-1-inositol; Glycerophosphoserine; Beta D-Galactose; D-Galactose; Galactomannan(n=4 repeat units mannose, alpha-1,4 man); Galactomannan(n=6 repeat units mannose, alpha-1,4 man); Galactitol; D-Glucosamine; Glycolaldehyde; D-Glucose; Alpha D-glucose; Glucomannan (n=4 repeat units, glc beta-1,4 man); Glucomannan (n=6 repeat units, glc beta-1,4 man); D Gluconate; D-Gluconate; D-Glucarate; L-Glutamine; L-Glutamate; Beta-1,3/1,4-glucan (Barley, n=4, Glc beta1->3,4 Glc); Beta-1,3/1,4-glucan (Barley, n=6, Glc beta1->3,4 Glc); Glutarate; Gly asn L; Gly asp L; Glycine; Gly glu L; Gly pro L C7H12N2O3; D-Glyceraldehyde; Glycine betaine; Glycerol 2-phosphate; Glycerol 3-phosphate; Glycerol; Glycolate; GMP; Guanosine; Reduced glutathione; Guanine; H2O; Hydrogen sulfide; H+; L-Histidine; Hydroquinone; Hexanoate (n-C6:0); Hypoxanthine; Isobutanol; L-Idonate; L-Isoleucine; Myo-Inositol; Inosine; Iron bound extracellular staphyloferrin A; Iron bound extracellular staphyloferrin B; Potassium; Lactose; L-Leucine; Lipoate; Laminaribiose; L-Lysine; D-Malate; L-Malate; Maltose.

Boundary reactions, extracellular space, both ways: Maltoheptaose; Maltohexaose; Maltotriose; Maltotetraose; D-Mannose; Mannobiose (beta-1,4); Mannotriose (beta-1,4); Mannotetraose; Melibiose; Met L ala L C8H16N2O3S; D-Methionine; L-Methionine; L methionine R oxide; L Methionine S oxide; L-methionine-R-sulfoxide; L-Methionine Sulfoxide; Magnesium; S-Methyl-L-methionine; Manganese; D-Mannitol; Molybdate; Methanesulfonate; Nicotinamide; Ammonium; Nitrite; Nitrate; O2; Octadecenoate (n-C18:1); Ornithine; Phenylacetic acid; Phenylacetaldehyde; Phenylethyl alcohol; Phenethylamine; L-Phenylalanine; Protoheme; Phosphate; Propionate (n-C3:0); Propanoyl phosphate; Diphosphate; Phosphonate; L-Proline; Proline-histidine-glutamine tripeptide; O-Phospho-L-serine; Putrescine; Pyoverdine P putida specific; Alpha-D-Ribose 5-phosphate; Raffinose; Ribitol; D-Ribose; Riboflavin C17H20N4O6; L-Rhamnose; Sulfur; Salmochelin-S4; Salmochelin-S4-Fe-III; Salicin; D-Sorbitol; Selenate; D-Serine; L-Serine; Serine-glutamine-glycine tripeptide; Shikimate; Selenite; Sulfite; Sulfate; Spermidine; Starch; Staphyloferrin A; Staphyloferrin B; Succinate; Sucrose; L-tartrate; Taurine; Tetrathionate; Thiamin; L-Threonine; L-Threonine O-3-phosphate; 2 4 6 Trinitrotoluene; Trehalose; L-Tryptophan; Thiosulfate; L-Tyrosine; Undecaprenyl diphosphate; Undecaprenyl phosphate; UMP; Uracil; Urate; Urea; Uridine; L-Valine; Xanthine; Xylotriose; D-Xylose; Xylan (4 backbone units, 1 glcur side chain); Xylobiose; Zinc.